Organism: actinobacillus succinogenes 130Z
Category: Metabolite Pathway / Metabolic
Propagated by homology from SMP0001903

## Description
The pathway can start in various spots. First step in this case starts with NADH interacting with a menaquinone oxidoreductase resulting in the release of a NADH and a hydrogen Ion, at the same time in the inner membrane a menaquinone interacts with 2 electrons and 2 hydrogen ions thus releasing a menaquinol. This allows for 4 hydrogen ions to be transferred from the cytosol to the periplasmic space. The menaquinol then interacts with a trimethylamine N-oxide reductase resulting in the release of 2 hydrogen ion and 2 electrons. At the same time trimethylamine N-oxide and 3 hydrogen ions interact with the enzyme trimethylamine N-oxide reductase resulting in the release of a trimethylamine and a water molecule, this reaction happening in the periplasmic space. The second set of reactions starts with a hydrogen interacting with a menaquinone oxidoreductase resulting in the release of two electrons being released into the inner membrane which then react with with 2 hydrogen ion and a menaquinone to produce a menaquinol. This menaquinol then reacts with a trimethylamine N-oxide reductase following the same steps as mentioned before. The third set of reactions starts with with formate interacting with a formate dehydrogenase-O resulting in a release of carbon dioxide and a hydrogen ion, this releases 2 electrons that interact with a menaquinone and two hydrogen ions. This releases a menaquinol which then reacts with a trimethylamine N-oxide reductase following the same steps as mentioned before

Pathway: N-Oxide Electron Transfer (SMP0472267)